Ribosome biogenesis in eukaryotes - Amycolatopsis sp. DSM 110486
KEGG pathway amyd03008
Organism: Amycolatopsis sp. DSM 110486 (Prokaryotes > Bacteria > Actinomycetota > Amycolatopsis)
The steps and any description are KEGG's general ones. This genome's genes are matched to them by orthology.
Only part of this genome's gene assignments is listed here.
Class: Genetic Information Processing > Translation

Genes
* rnc (K1T34_27455): ribonuclease III [K03685; EC 3.1.26.3]
* orn (K1T34_05405): oligoribonuclease [K13288; EC 3.1.-.-]
